One subsystem of Path2Models BMID000000140544, a genome-scale metabolic model of Lactobacillus helveticus (strain DPC 4571): 25 reactions and 50 genes.
The model assigns no subsystems; reactions are grouped by the KEGG pathway of their KEGG reaction, so a group may be only a fragment of its pathway. Arrows are two-way because the pipeline did not curate directions.

1. 10-Formyltetrahydrofolate:L-methionyl-tRNA N-formyltransferase, EC 2.1.2.9
   (6S)-5,6,7,8-tetrahydrofolate + N-formylmethionyl-tRNA(fMet) <=> 10-formyltetrahydrofolate(2-) + Met-tRNA(Met)  (intracellular)
   Genes: lhv_1405
   KEGG R03940

2. L-Methionine:tRNAMet ligase (AMP-forming), EC 6.1.1.10
   H(+) + diphosphate(3-) + AMP + Met-tRNA(Met) <=> ATP + L-methionine zwitterion + tRNA(Met)  (intracellular)
   Genes: lhv_0229 or MetaCyc_GJEN_206_MONOMER
   KEGG R03659

3. L-Cysteine:tRNA(Cys) ligase (AMP-forming), EC 6.1.1.16
   H(+) + ATP + L-cysteine zwitterion + tRNA(Cys) <=> diphosphate(3-) + AMP + L-cysteinyl-tRNA(Cys)  (intracellular)
   Genes: lhv_0370 or MetaCyc_GJEN_331_MONOMER
   KEGG R03650

4. L-Isoleucine:tRNA(Ile) ligase (AMP-forming), EC 6.1.1.5
   H(+) + diphosphate(3-) + AMP + L-isoleucyl-tRNA(Ile) <=> L-isoleucine zwitterion + ATP + tRNA(Ile)  (intracellular)
   Genes: lhv_0863 or MetaCyc_GJEN_808_MONOMER
   KEGG R03656

5. L-Asparagine:tRNA(Asn) ligase (AMP-forming), EC 6.1.1.22
   H(+) + diphosphate(3-) + AMP + Asn-tRNA(Asn) <=> L-asparagine zwitterion + ATP + tRNA(Asn)  (intracellular)
   Genes: lhv_1270 or MetaCyc_GJEN_1144_MONOMER
   KEGG R03648

6. L-Histidine:tRNA(His) ligase (AMP-forming), EC 6.1.1.21
   H(+) + diphosphate(3-) + AMP + L-histidyl-tRNA(His) <=> L-histidine zwitterion + ATP + tRNA(His)  (intracellular)
   Genes: lhv_1013 or MetaCyc_GJEN_928_MONOMER
   KEGG R03655

7. L-Phenylalanine:tRNA(Ala) ligase (AMP-forming), EC 6.1.1.20
   H(+) + diphosphate(3-) + AMP + L-phenylalanyl-tRNA(Phe) <=> ATP + tRNA(Phe) + L-phenylalanine  (intracellular)
   Genes: lhv_1580 or lhv_1581 or MetaCyc_GJEN_1397_MONOMER or MetaCyc_GJEN_1398_MONOMER or MetaCyc_GJEN_1453_MONOMER
   KEGG R03660

8. L-Arginine:tRNA(Arg) ligase (AMP-forming), EC 6.1.1.19
   2 H(+) + diphosphate(3-) + AMP + Arg-tRNA(Arg) <=> ATP + L-argininium(1+) + tRNA(Arg)  (intracellular)
   Genes: lhv_1699 or MetaCyc_GJEN_1493_MONOMER
   KEGG R03646

9. glycine:tRNA(Gly) ligase (AMP-forming), EC 6.1.1.14
   H(+) + diphosphate(3-) + AMP + glycyl-tRNA(Gly) <=> glycine + ATP + tRNA(Gly)  (intracellular)
   Genes: lhv_1298 or lhv_1299 or MetaCyc_GJEN_1172_MONOMER or MetaCyc_GJEN_1173_MONOMER
   KEGG R03654

10. L-Aspartate:tRNA(Asp) ligase (AMP-forming), EC 6.1.1.12, 6.1.1.23
   ATP + L-aspartate(1-) + tRNA(Asp) <=> diphosphate(3-) + AMP + L-aspartyl-tRNA(Asn)  (intracellular)
   Genes: lhv_1014 or MetaCyc_GJEN_929_MONOMER
   KEGG R05577

11. Asp-tRNA(Asn):L-glutamine amido-ligase (ADP-forming), EC 6.3.5.6
   H2O + ATP + L-glutamine zwitterion + L-aspartyl-tRNA(Asn) <=> 2 H(+) + ADP + L-glutamate + Asn-tRNA(Asn) + phosphate  (intracellular)
   Genes: lhv_0553 or lhv_0554 or lhv_0555
   KEGG R04212

12. Glu-tRNA(Gln):L-glutamine amido-ligase(ADP-forming), EC 6.3.5.7
   H2O + ATP + L-glutamine zwitterion + L-glutamyl-tRNA(Glu) <=> 2 H(+) + ADP + L-glutamate + Gln-tRNA(Gln) + phosphate  (intracellular)
   Genes: lhv_0553 or lhv_0554 or lhv_0555 or MetaCyc_GJEN_530_MONOMER or MetaCyc_GJEN_531_MONOMER or MetaCyc_GJEN_532_MONOMER
   KEGG R03905

13. L-Glutamine:tRNA(Gln) ligase (AMP-forming), EC 6.1.1.18
   H(+) + diphosphate(3-) + AMP + Gln-tRNA(Gln) <=> ATP + L-glutamine zwitterion + tRNA(Gln)  (intracellular)
   KEGG R03652

14. L-Glutamate:tRNA(Gln) ligase (AMP-forming), EC 6.1.1.24
   H(+) + ATP + tRNA(Gln) + L-glutamate <=> diphosphate(3-) + AMP + L-glutamyl-tRNA(Glu)  (intracellular)
   Genes: lhv_0369 or MetaCyc_GJEN_330_MONOMER
   KEGG R03651

15. L-glutamate:tRNA(Glu) ligase (AMP-forming), EC 6.1.1.17, 6.1.1.24
   ATP + L-glutamate + tRNA(Glu) <=> diphosphate(3-) + AMP + L-glutamyl-tRNA(Glu)  (intracellular)
   Genes: lhv_0369 or MetaCyc_GJEN_330_MONOMER
   KEGG R05578

16. L-Serine:tRNA(Ser) ligase (AMP-forming), EC 6.1.1.11
   H(+) + diphosphate(3-) + AMP + L-seryl-tRNA(Ser) <=> ATP + L-serine + tRNA(Ser)  (intracellular)
   Genes: lhv_1734 or MetaCyc_GJEN_1526_MONOMER
   KEGG R03662

17. L-serine:tRNASec ligase (AMP-forming), EC 6.1.1.11
   H(+) + ATP + L-serine + tRNA(Sec) <=> diphosphate(3-) + AMP + L-seryl-tRNA(Sec)  (intracellular)
   Genes: lhv_1734 or MetaCyc_GJEN_1526_MONOMER
   KEGG R08218

18. L-Valine:tRNAVal ligase (AMP-forming), EC 6.1.1.9
   H(+) + diphosphate(3-) + AMP + L-valyl-tRNA(Val) <=> L-valine zwitterion + ATP + tRNA(Val)  (intracellular)
   Genes: lhv_0841 or MetaCyc_GJEN_786_MONOMER
   KEGG R03665

19. L-Alanine:tRNA(Ala) ligase (AMP-forming), EC 6.1.1.7
   H(+) + diphosphate(3-) + AMP + Ala-tRNA(Ala) <=> ATP + L-alanine zwitterion + tRNA(Ala)  (intracellular)
   Genes: lhv_0438 or MetaCyc_GJEN_393_MONOMER
   KEGG R03038

20. L-Lysine:tRNALys ligase (AMP-forming), EC 6.1.1.6
   H(+) + ATP + L-lysinium(1+) + MNXM95609 <=> diphosphate(3-) + AMP + L-lysyl-tRNA(Lys)  (intracellular)
   Genes: lhv_0299 or MetaCyc_GJEN_263_MONOMER
   KEGG R03658

21. L-Leucine:tRNA(Leu) ligase (AMP-forming), EC 6.1.1.4
   H(+) + diphosphate(3-) + AMP + Leu-tRNA(Leu) <=> L-leucine zwitterion + ATP + tRNA(Leu)  (intracellular)
   Genes: lhv_1726 or MetaCyc_GJEN_1513_MONOMER
   KEGG R03657

22. L-Threonine:tRNA(Thr) ligase (AMP-forming), EC 6.1.1.3
   H(+) + diphosphate(3-) + AMP + L-threonyl-tRNA(Thr) <=> L-threonine zwitterion + ATP + tRNA(Thr)  (intracellular)
   Genes: lhv_1611 or MetaCyc_GJEN_1423_MONOMER
   KEGG R03663

23. L-Tryptophan -tRNA(Trp) ligase (AMP-forming), EC 6.1.1.2
   H(+) + diphosphate(3-) + AMP + L-tryptophyl-tRNA(Trp) <=> ATP + tRNA(Trp) + L-tryptophan zwitterion  (intracellular)
   Genes: lhv_0226 or MetaCyc_GJEN_202_MONOMER
   KEGG R03664

24. L-Tyrosine:tRNA(Tyr) ligase (AMP-forming), EC 6.1.1.1
   H(+) + diphosphate(3-) + AMP + L-tyrosyl-tRNA(Tyr) <=> ATP + L-tyrosine zwitterion + tRNA(Tyr)  (intracellular)
   Genes: lhv_0208 or MetaCyc_GJEN_182_MONOMER
   KEGG R02918

25. L-proline:tRNA(Pro) ligase (AMP-forming), EC 6.1.1.15
   H(+) + diphosphate(3-) + AMP + L-prolyl-tRNA(Pro) <=> L-proline + ATP + tRNA(Pro)  (intracellular)
   Genes: lhv_1348 or MetaCyc_GJEN_1216_MONOMER
   KEGG R03661

Subsystem: Aminoacyl-tRNA biosynthesis